Fatty acid synthesis in Bacillus subtilis subsp. subtilis str. 168
Subsystem of vh2_transposed_filled_constrained (YahyaFarooqi/AntiGEM), a genome-scale metabolic model of Bacillus subtilis subsp. subtilis str. 168. It holds 7 reactions and 9 genes.
The model file names no subsystems; reactions are grouped by the subsystem or pathway that their identifiers have in BiGG, VMH, KEGG or MetaCyc, so a group may be only a fragment of its pathway.

1. B-ketoacyl synthetase (Iso-C14:0), EC 2.3.1.41
   14 H+ + Isobutyryl-CoA + 5 Malonyl CoA + 10 NADPH → 5 CO2 + 6 CoA + Fatty acid (Iso-C14:0) + 4 H2O + 10 NADP+  (cytosol)
   Genes: (fabD and fabF and fabG and fabHA and fabI and ycsD) or (fabD and fabF and fabG and fabHB and fabL and fabZ)

2. B-ketoacyl synthetase (octadecanoate), EC 2.3.1.41
   Acetyl-CoA + 23 H+ + 8 Malonyl CoA + 16 NADPH → 8 CO2 + 9 CoA + 7 H2O + 16 NADP+ + Octadecanoate (n-C18:0)  (cytosol)
   Genes: (fabD and fabF and fabG and fabHA and fabI and ycsD) or (fabD and fabF and fabG and fabHB and fabL and fabZ)

3. B-ketoacyl synthetase (Iso-C15:0), EC 2.3.1.41
   14 H+ + Isovaleryl-CoA + 5 Malonyl CoA + 10 NADPH → 5 CO2 + 6 CoA + Fatty acid (Iso-C15:0) + 4 H2O + 10 NADP+  (cytosol)
   Genes: (fabD and fabF and fabG and fabHB and fabL and fabZ) or (fabD and fabF and fabG and fabHA and fabI and ycsD)

4. B-ketoacyl synthetase (Anteiso-C15:0), EC 2.3.1.41
   2-Methylbutanoyl-CoA + 14 H+ + 5 Malonyl CoA + 10 NADPH → 5 CO2 + 6 CoA + Fatty acid (Anteiso-C15:0) + 4 H2O + 10 NADP+  (cytosol)
   Genes: (fabD and fabF and fabG and fabHA and fabI and ycsD) or (fabD and fabF and fabG and fabHB and fabL and fabZ)

5. B-ketoacyl synthetase (Iso-C16:0), EC 2.3.1.41
   17 H+ + Isobutyryl-CoA + 6 Malonyl CoA + 12 NADPH → 6 CO2 + 7 CoA + Fatty acid (iso-C16:0) + 5 H2O + 12 NADP+  (cytosol)
   Genes: (fabD and fabF and fabG and fabHA and fabI and ycsD) or (fabD and fabF and fabG and fabHB and fabL and fabZ)

6. B-ketoacyl synthetase (Iso-C17:0), EC 2.3.1.41
   17 H+ + Isovaleryl-CoA + 6 Malonyl CoA + 12 NADPH → 6 CO2 + 7 CoA + Fatty acid (Iso-C17:0) + 5 H2O + 12 NADP+  (cytosol)
   Genes: (fabD and fabF and fabG and fabHA and fabI and ycsD) or (fabD and fabF and fabG and fabHB and fabL and fabZ)

7. B-ketoacyl synthetase (Anteiso-C17:0), EC 2.3.1.41
   2-Methylbutanoyl-CoA + 17 H+ + 6 Malonyl CoA + 12 NADPH → 6 CO2 + 7 CoA + Fatty acid (Anteiso-C17:0) + 5 H2O + 12 NADP+  (cytosol)
   Genes: (fabD and fabF and fabG and fabI and ycsD) or (fabD and fabF and fabG and fabHB and fabL and fabZ)

Genes: fabD, fabF, fabG, fabHA, fabI, ycsD, fabHB, fabL, fabZ